Pathway: Metabolic pathways - Conexivisphaera calida (part 3 of 4)
KEGG pathway ccai01100
Organism: Conexivisphaera calida (Prokaryotes > Archaea > Nitrososphaerota > Conexivisphaera)
Derived from the reference map by orthology, which does not show that the pathway is active here.

[Heme biosynthesis, archaea, siroheme => heme (module M00847, partly present)]
(3) Fe-coproporphyrin III <=> Heme. Fe-coproporphyrin III + 2 S-Adenosyl-L-methionine <=> Heme + 2 CO2 + 2 5'-Deoxyadenosine + 2 L-Methionine (R12002, EC 1.3.98.6). Catalysed by AdoMet-dependent heme synthase: NAS2_0062.

[Glycogen degradation, glycogen => glucose-6P (module M00855, partly present)]
(1) Starch <=> D-Glucose 1-phosphate. Starch + Orthophosphate <=> Amylose + D-Glucose 1-phosphate (R02111, EC 2.4.1.1). Catalysed by glycogen phosphorylase: NAS2_0391.
(2) D-Glucose 1-phosphate <=> D-Glucose 6-phosphate (R08639, EC 5.4.2.2). Catalysed by phosphomannomutase / phosphoglucomutase: NAS2_0073.

[Further reactions]
Acetoacetyl-[acp] <=> (3R)-3-Hydroxybutanoyl-[acyl-carrier protein]. (3R)-3-Hydroxybutanoyl-[acyl-carrier protein] + NADP+ <=> Acetoacetyl-[acp] + NADPH + H+ (R04533, EC 1.1.1.100). Catalysed by 3-oxoacyl-[acyl-carrier protein] reductase: NAS2_0968, NAS2_1127, NAS2_1324.
3-Oxohexanoyl-[acp] <=> (3R)-3-Hydroxyhexanoyl-[acyl-carrier protein]. (3R)-3-Hydroxyhexanoyl-[acyl-carrier protein] + NADP+ <=> 3-Oxohexanoyl-[acp] + NADPH + H+ (R04953, EC 1.1.1.100). Catalysed by 3-oxoacyl-[acyl-carrier protein] reductase: NAS2_0968, NAS2_1127, NAS2_1324.
3-Oxooctanoyl-[acp] <=> (3R)-3-Hydroxyoctanoyl-[acyl-carrier protein]. (3R)-3-Hydroxyoctanoyl-[acyl-carrier protein] + NADP+ <=> 3-Oxooctanoyl-[acp] + NADPH + H+ (R04536, EC 1.1.1.100). Catalysed by 3-oxoacyl-[acyl-carrier protein] reductase: NAS2_0968, NAS2_1127, NAS2_1324.
3-Oxodecanoyl-[acp] <=> (3R)-3-Hydroxydecanoyl-[acyl-carrier protein]. (3R)-3-Hydroxydecanoyl-[acyl-carrier protein] + NADP+ <=> 3-Oxodecanoyl-[acp] + NADPH (R04534, EC 1.1.1.100). Catalysed by 3-oxoacyl-[acyl-carrier protein] reductase: NAS2_0968, NAS2_1127, NAS2_1324.
3-Oxododecanoyl-[acp] <=> (3R)-3-Hydroxydodecanoyl-[acyl-carrier protein]. (3R)-3-Hydroxydodecanoyl-[acyl-carrier protein] + NADP+ <=> 3-Oxododecanoyl-[acp] + NADPH + H+ (R04964, EC 1.1.1.100). Catalysed by 3-oxoacyl-[acyl-carrier protein] reductase: NAS2_0968, NAS2_1127, NAS2_1324.
3-Oxotetradecanoyl-[acp] <=> (3R)-3-Hydroxytetradecanoyl-[acyl-carrier protein]. (3R)-3-Hydroxytetradecanoyl-[acyl-carrier protein] + NADP+ <=> 3-Oxotetradecanoyl-[acp] + NADPH + H+ (R04566, EC 1.1.1.100). Catalysed by 3-oxoacyl-[acyl-carrier protein] reductase: NAS2_0968, NAS2_1127, NAS2_1324.
3-Oxohexadecanoyl-[acp] <=> (3R)-3-Hydroxypalmitoyl-[acyl-carrier protein]. (3R)-3-Hydroxypalmitoyl-[acyl-carrier protein] + NADP+ <=> 3-Oxohexadecanoyl-[acp] + NADPH + H+ (R04543, EC 1.1.1.100). Catalysed by 3-oxoacyl-[acyl-carrier protein] reductase: NAS2_0968, NAS2_1127, NAS2_1324.
(R)-Methylmalonyl-CoA <=> Succinyl-CoA (R00833, EC 5.4.99.2). Catalysed by methylmalonyl-CoA mutase, N-terminal domain: NAS2_0805; methylmalonyl-CoA mutase, C-terminal domain: NAS2_0806.
Succinyl-CoA <=> Succinate semialdehyde. Succinyl-CoA + NADPH + H+ <=> Succinate semialdehyde + NADP+ + CoA (R09280, EC 1.2.1.76). Catalysed by succinyl-CoA reductase: NAS2_0171.
3-Oxo-OPC8-CoA <=> OPC6-CoA. OPC6-CoA + Acetyl-CoA <=> CoA + 3-Oxo-OPC8-CoA (R07891, EC 2.3.1.16). Catalysed by acetyl-CoA acyltransferase: NAS2_0088.
3-Oxo-OPC6-CoA <=> OPC4-CoA. OPC4-CoA + Acetyl-CoA <=> CoA + 3-Oxo-OPC6-CoA (R07895, EC 2.3.1.16). Catalysed by acetyl-CoA acyltransferase: NAS2_0088.
3-Oxo-OPC4-CoA <=> (+)-7-Isojasmonic acid CoA. (+)-7-Isojasmonic acid CoA + Acetyl-CoA <=> CoA + 3-Oxo-OPC4-CoA (R07899, EC 2.3.1.16). Catalysed by acetyl-CoA acyltransferase: NAS2_0088.
Dolichyl phosphate <=> N-Acetyl-D-glucosaminyldiphosphodolichol. UDP-N-acetyl-alpha-D-glucosamine + Dolichyl phosphate <=> UMP + N-Acetyl-D-glucosaminyldiphosphodolichol (R05969, EC 2.7.8.15). Catalysed by UDP-N-acetylglucosamine--dolichyl-phosphate N-acetylglucosaminephosphotransferase: NAS2_1628.
(GlcNAc)2 (Man)3 (PP-Dol)1 <=> (GlcNAc)2 (Man)4 (PP-Dol)1. G00005 + GDP-D-mannose <=> G10526 + GDP (R06127, EC 2.4.1.131). Catalysed by alpha-1,2-mannosyltransferase: NAS2_1367.
(GlcNAc)2 (Man)4 (PP-Dol)1 <=> (GlcNAc)2 (Man)5 (PP-Dol)1. G10526 + GDP-D-mannose <=> G00006 + GDP (R06128, EC 2.4.1.131). Catalysed by alpha-1,2-mannosyltransferase: NAS2_1367.
2-Oxoglutarate <=> L-Glutamate. L-Glutamate + NADP+ + H2O <=> 2-Oxoglutarate + Ammonia + NADPH + H+ (R00248, EC 1.4.1.13). Catalysed by glutamate synthase (NADPH) small chain: NAS2_1110.
7,8-Dihydroneopterin <=> 6-(Hydroxymethyl)-7,8-dihydropterin. 7,8-Dihydroneopterin <=> Glycolaldehyde + 6-(Hydroxymethyl)-7,8-dihydropterin (R03504, EC 4.1.2.25). Catalysed by 7,8-dihydroneopterin aldolase/epimerase/oxygenase: NAS2_0777.
6-(Hydroxymethyl)-7,8-dihydropterin <=> Dihydropteroate. 6-(Hydroxymethyl)-7,8-dihydropterin + 4-Aminobenzoate <=> Dihydropteroate + H2O (R03066, EC 2.5.1.15). Catalysed by dihydropteroate synthase: NAS2_0591.
6-Hydroxymethyl-7,8-dihydropterin diphosphate <=> Dihydropteroate. 6-Hydroxymethyl-7,8-dihydropterin diphosphate + 4-Aminobenzoate <=> Diphosphate + Dihydropteroate (R03067, EC 2.5.1.15). Catalysed by dihydropteroate synthase: NAS2_0591.
5'-Methylthioadenosine <=> S-Methyl-5-thio-D-ribose 1-phosphate. 5'-Methylthioadenosine + Orthophosphate <=> Adenine + S-Methyl-5-thio-D-ribose 1-phosphate (R01402, EC 2.4.2.28). Catalysed by 5'-methylthioadenosine phosphorylase: NAS2_0519, NAS2_1184.
S-Methyl-5-thio-D-ribose 1-phosphate <=> S-Methyl-5-thio-D-ribulose 1-phosphate (R04420, EC 5.3.1.23). Catalysed by methylthioribose-1-phosphate isomerase: NAS2_0177.
Cobalt-precorrin 7 <=> Cobalt-precorrin 8. Cobalt-precorrin 7 + S-Adenosyl-L-methionine <=> Cobalt-precorrin 8 + S-Adenosyl-L-homocysteine (R07775, EC 2.1.1.289). Catalysed by cobalt-precorrin-7 (C5)-methyltransferase: NAS2_0995, NAS2_0996.
L-Serine <=> Hydroxypyruvate. L-Serine + Glyoxylate <=> Hydroxypyruvate + Glycine (R00588, EC 2.6.1.45). Catalysed by alanine-glyoxylate transaminase / serine-glyoxylate transaminase / serine-pyruvate transaminase: NAS2_0738.
Hydroxypyruvate <=> D-Glycerate. D-Glycerate + NAD+ <=> Hydroxypyruvate + NADH + H+ (R01388, EC 1.1.1.26). Catalysed by glyoxylate reductase: NAS2_0883.
D-Glycerate <=> 2-Phospho-D-glycerate. D-Glycerate + ATP <=> 2-Phospho-D-glycerate + ADP (R08572, EC 2.7.1.165). Catalysed by glycerate 2-kinase: NAS2_0750.
alpha-D-Glucose 6-phosphate <=> beta-D-Glucose 6-phosphate (R02739, EC 5.3.1.9). Catalysed by glucose/mannose-6-phosphate isomerase: NAS2_1298.
L-Glutamate <=> L-Glutamyl-tRNA(Glu). tRNA(Glu) + L-Glutamate + ATP <=> L-Glutamyl-tRNA(Glu) + Diphosphate + AMP (R05578, EC 6.1.1.17). Catalysed by glutamyl-tRNA synthetase: NAS2_0358.
2-Phosphoglycolate <=> Glycolate. 2-Phosphoglycolate + H2O <=> Glycolate + Orthophosphate (R01334, EC 3.1.3.18). Catalysed by phosphoglycolate phosphatase: NAS2_1182; phosphoglycolate phosphatase: NAS2_0656, NAS2_1162.
Glycolate + Oxygen <=> Glyoxylate + Hydrogen peroxide (R00475, EC 1.1.3.15). Catalysed by glycolate dehydrogenase FAD-linked subunit: NAS2_1289, NAS2_1349.
Glyoxylate + L-Glutamate <=> 2-Oxoglutarate + Glycine. Glycine + 2-Oxoglutarate <=> Glyoxylate + L-Glutamate (R00372, EC 2.6.1.44). Catalysed by alanine-glyoxylate transaminase / serine-glyoxylate transaminase / serine-pyruvate transaminase: NAS2_0738.
Glyoxylate <=> Glycine. L-Alanine + Glyoxylate <=> Pyruvate + Glycine (R00369, EC 2.6.1.44). Catalysed by alanine-glyoxylate transaminase / serine-glyoxylate transaminase / serine-pyruvate transaminase: NAS2_0738.
Glycine <=> Ammonia. Glycine + Tetrahydrofolate + NAD+ <=> 5,10-Methylenetetrahydrofolate + Ammonia + CO2 + NADH + H+ (R01221, EC 1.4.1.27). Catalysed by dihydrolipoyl dehydrogenase: NAS2_0193.
3-Ketoglutaryl-[acp] methyl ester <=> 3-Hydroxyglutaryl-[acp] methyl ester. 3-Ketoglutaryl-[acp] methyl ester + NADPH + H+ <=> 3-Hydroxyglutaryl-[acp] methyl ester + NADP+ (R10116, EC 1.1.1.100). Catalysed by 3-oxoacyl-[acyl-carrier protein] reductase: NAS2_0968, NAS2_1127, NAS2_1324.
3-Ketopimeloyl-[acp] methyl ester <=> 3-Hydroxypimeloyl-[acp] methyl ester. 3-Ketopimeloyl-[acp] methyl ester + NADPH + H+ <=> 3-Hydroxypimeloyl-[acp] methyl ester + NADP+ (R10120, EC 1.1.1.100). Catalysed by 3-oxoacyl-[acyl-carrier protein] reductase: NAS2_0968, NAS2_1127, NAS2_1324.
D-Ribose 1,5-bisphosphate <=> D-Ribulose 1,5-bisphosphate (R10555, EC 5.3.1.29). Catalysed by ribose 1,5-bisphosphate isomerase: NAS2_1493, NAS2_1494.
D-Ribulose 1-phosphate <=> Glycerone phosphate. D-Ribulose 1-phosphate <=> Glycerone phosphate + Glycolaldehyde (R12696, EC 4.1.2.17). Catalysed by L-fuculose-phosphate aldolase: NAS2_1436.
FMN <=> FAD. ATP + FMN <=> Diphosphate + FAD (R00161, EC 2.7.7.2). Catalysed by FAD synthetase: NAS2_0287.
Adenylyl-[sulfur-carrier protein] <=> Thiocarboxy-[sulfur-carrier protein]. [Enzyme]-S-sulfanylcysteine + Adenylyl-[sulfur-carrier protein] + Reduced acceptor <=> AMP + Thiocarboxy-[sulfur-carrier protein] + [Enzyme]-cysteine + Acceptor (R07461, EC 2.8.1.4). Catalysed by tRNA uracil 4-sulfurtransferase: NAS2_1489.
1,4-Dihydroxy-2-naphthoate + all-trans-Polyprenyl diphosphate <=> Demethylmenaquinol. all-trans-Polyprenyl diphosphate + 1,4-Dihydroxy-2-naphthoate <=> Demethylmenaquinol + Diphosphate + CO2 (R10757, EC 2.5.1.74). Catalysed by 1,4-dihydroxy-2-naphthoate polyprenyltransferase: NAS2_0445.
Demethylmenaquinol <=> Menaquinol. Demethylmenaquinol + S-Adenosyl-L-methionine <=> Menaquinol + S-Adenosyl-L-homocysteine (R09736, EC 2.1.1.163). Catalysed by demethylmenaquinone methyltransferase / 2-methoxy-6-polyprenyl-1,4-benzoquinol methylase: NAS2_0497.
4-Hydroxy-3-polyprenylbenzoate <=> 2-Polyprenylphenol. 2-Polyprenylphenol + CO2 <=> 4-Hydroxy-3-polyprenylbenzoate (R04985, EC 4.1.1.98). Catalysed by 4-hydroxy-3-polyprenylbenzoate decarboxylase: NAS2_0443; flavin prenyltransferase: NAS2_1426.
2-Methoxy-6-all-trans-polyprenyl-1,4-benzoquinol <=> 5-Methoxy-2-methyl-3-(all-trans-polyprenyl)benzene-1,4-diol. S-Adenosyl-L-methionine + 2-Methoxy-6-all-trans-polyprenyl-1,4-benzoquinol <=> S-Adenosyl-L-homocysteine + 5-Methoxy-2-methyl-3-(all-trans-polyprenyl)benzene-1,4-diol (R09737, EC 2.1.1.201). Catalysed by demethylmenaquinone methyltransferase / 2-methoxy-6-polyprenyl-1,4-benzoquinol methylase: NAS2_0497.
meso-2,6-Diaminoheptanedioate <=> L-Lysine. meso-2,6-Diaminoheptanedioate <=> L-Lysine + CO2 (R00451, EC 4.1.1.20). Catalysed by diaminopimelate decarboxylase: NAS2_0487.
N-Succinyl-LL-2,6-diaminoheptanedioate <=> LL-2,6-Diaminoheptanedioate. N-Succinyl-LL-2,6-diaminoheptanedioate + H2O <=> Succinate + LL-2,6-Diaminoheptanedioate (R02734, EC 3.5.1.18). Catalysed by succinyl-diaminopimelate desuccinylase: NAS2_0730.
Cob(II)yrinate a,c diamide <=> Adenosyl cobyrinate a,c diamide. 2 ATP + 2 Cob(II)yrinate a,c diamide + [Reduced NADPH---hemoprotein reductase] <=> 2 Triphosphate + 2 Adenosyl cobyrinate a,c diamide + [Oxidized NADPH---hemoprotein reductase] (R12184, EC 2.5.1.17). Catalysed by cob(I)alamin adenosyltransferase: NAS2_0511.
Adenosyl cobyrinate hexaamide <=> Adenosyl cobinamide. ATP + Adenosyl cobyrinate hexaamide + (R)-1-Aminopropan-2-ol <=> ADP + Orthophosphate + Adenosyl cobinamide (R07302, EC 6.3.1.10). Catalysed by adenosylcobinamide-phosphate synthase: NAS2_1189.
Adenosyl cobyrinate hexaamide <=> Adenosyl cobinamide phosphate. Adenosyl cobyrinate hexaamide + D-1-Aminopropan-2-ol O-phosphate + ATP <=> Adenosyl cobinamide phosphate + ADP + Orthophosphate (R06529, EC 6.3.1.10). Catalysed by adenosylcobinamide-phosphate synthase: NAS2_1189.
Adenosyl cobinamide phosphate <=> Adenosine-GDP-cobinamide. Adenosyl cobinamide phosphate + GTP <=> Adenosine-GDP-cobinamide + Diphosphate (R05222, EC 2.7.7.62). Catalysed by adenosylcobinamide-phosphate guanylyltransferase: NAS2_1186.
Adenosine-GDP-cobinamide + alpha-Ribazole <=> Cobamide coenzyme. Cobamide coenzyme + GMP <=> Adenosine-GDP-cobinamide + alpha-Ribazole (R05223, EC 2.7.8.26). Catalysed by adenosylcobinamide-GDP ribazoletransferase: NAS2_1188.
Phenylacetic acid <=> Phenylacetyl-CoA. ATP + Phenylacetic acid + CoA <=> AMP + Diphosphate + Phenylacetyl-CoA (R02539, EC 6.2.1.30). Catalysed by phenylacetate-CoA ligase: NAS2_0976.
3-Oxoadipyl-CoA <=> Succinyl-CoA. Succinyl-CoA + Acetyl-CoA <=> CoA + 3-Oxoadipyl-CoA (R00829, EC 2.3.1.16). Catalysed by acetyl-CoA acyltransferase: NAS2_0088.
2,5-Diamino-6-(5-phospho-D-ribosylamino)pyrimidin-4(3H)-one <=> 2,5-Diamino-6-(5-phospho-D-ribitylamino)pyrimidin-4(3H)-one. 2,5-Diamino-6-(5-phospho-D-ribosylamino)pyrimidin-4(3H)-one + NADH + H+ <=> 2,5-Diamino-6-(5-phospho-D-ribitylamino)pyrimidin-4(3H)-one + NAD+ (R09375, EC 1.1.1.302). Catalysed by 2,5-diamino-6-(ribosylamino)-4(3H)-pyrimidinone 5'-phosphate reductase: NAS2_0575.
Nicotinate D-ribonucleotide <=> Deamino-NAD+. ATP + Nicotinate D-ribonucleotide <=> Diphosphate + Deamino-NAD+ (R03005, EC 2.7.7.1). Catalysed by nicotinamide-nucleotide adenylyltransferase: NAS2_0291.
Deamino-NAD+ <=> NAD+. ATP + Deamino-NAD+ + Ammonia <=> AMP + Diphosphate + NAD+ (R00189, EC 6.3.1.5). Catalysed by NAD+ synthase: NAS2_1260.
L-Leucine <=> 4-Methyl-2-oxopentanoate. L-Leucine + 2-Oxoglutarate <=> 4-Methyl-2-oxopentanoate + L-Glutamate (R01090, EC 2.6.1.42). Catalysed by branched-chain amino acid aminotransferase: NAS2_1438.
3-Methylbutanoyl-CoA <=> 3-Methylcrotonyl-CoA. 3-Methylbutanoyl-CoA + FAD <=> 3-Methylcrotonyl-CoA + FADH2 (R04095, EC 1.3.8.7). Catalysed by acyl-CoA dehydrogenase: NAS2_0964.
Oxaloacetate <=> L-Aspartate. L-Aspartate + 2-Oxoglutarate <=> Oxaloacetate + L-Glutamate (R00355, EC 2.6.1.1). Catalysed by aspartate aminotransferase: NAS2_0464, NAS2_0788.
5,10-Methylenetetrahydromethanopterin <=> 5-Methyl-5,6,7,8-tetrahydromethanopterin. 5,10-Methylenetetrahydromethanopterin + Reduced coenzyme F420 <=> 5-Methyl-5,6,7,8-tetrahydromethanopterin + Coenzyme F420 (R04464, EC 1.5.98.2). Catalysed by 5,10-methylenetetrahydromethanopterin reductase: NAS2_0789.
5-Methyl-5,6,7,8-tetrahydromethanopterin + Coenzyme M => 2-(Methylthio)ethanesulfonate. 5-Methyl-5,6,7,8-tetrahydromethanopterin + Coenzyme M + 2 Sodium cation(side 1) <=> 5,6,7,8-Tetrahydromethanopterin + 2-(Methylthio)ethanesulfonate + 2 Sodium cation(side 2) (R04347, EC 7.2.1.4). Catalysed by tetrahydromethanopterin S-methyltransferase subunit A: NAS2_0151.
7-Carboxy-7-carbaguanine <=> 7-Cyano-7-carbaguanine. 2 ATP + Ammonia + 7-Carboxy-7-carbaguanine <=> 2 AMP + 2 Diphosphate + 7-Cyano-7-carbaguanine (R09978, EC 6.3.4.20). Catalysed by 7-cyano-7-deazaguanine synthase: NAS2_1159.
Acetate <=> Acetyl-CoA. ATP + Acetate + CoA <=> AMP + Diphosphate + Acetyl-CoA (R00235, EC 6.2.1.1). Catalysed by acetyl-CoA synthetase: NAS2_1329.
2-Amino-3-carboxymuconate semialdehyde <=> 2-Aminomuconate semialdehyde. 2-Amino-3-carboxymuconate semialdehyde <=> 2-Aminomuconate semialdehyde + CO2 (R04323, EC 4.1.1.45). Catalysed by aminocarboxymuconate-semialdehyde decarboxylase: NAS2_0845.
D-Gluconic acid <=> 2-Dehydro-3-deoxy-D-gluconate. D-Gluconic acid <=> 2-Dehydro-3-deoxy-D-gluconate + H2O (R01538, EC 4.2.1.140). Catalysed by gluconate/galactonate dehydratase: NAS2_0740.
D-Galactonate <=> 2-Dehydro-3-deoxy-D-galactonate. D-Galactonate <=> 2-Dehydro-3-deoxy-D-galactonate + H2O (R03033, EC 4.2.1.140). Catalysed by gluconate/galactonate dehydratase: NAS2_0740.
IMP <=> Inosine. IMP + H2O <=> Inosine + Orthophosphate (R01126, EC 3.1.3.5, 3.1.3.-). Catalysed by 5'/3'-nucleotidase: NAS2_0414; GMP/IMP 5'-nucleotidase: NAS2_0999.
AMP <=> Adenosine. AMP + H2O <=> Adenosine + Orthophosphate (R00183, EC 3.1.3.5). Catalysed by 5'/3'-nucleotidase: NAS2_0414.
D-Fructose 6-phosphate <=> D-Glucosamine 6-phosphate. L-Glutamine + D-Fructose 6-phosphate <=> L-Glutamate + D-Glucosamine 6-phosphate (R00768, EC 2.6.1.16). Catalysed by glutamine---fructose-6-phosphate transaminase (isomerizing): NAS2_0340.
Ammonia <=> L-Glutamine. ATP + L-Glutamate + Ammonia <=> ADP + Orthophosphate + L-Glutamine (R00253, EC 6.3.1.2). Catalysed by glutamine synthetase: NAS2_1446.
1-(2-Carboxyphenylamino)-1-deoxy-D-ribulose 5-phosphate <=> Indoleglycerol phosphate. 1-(2-Carboxyphenylamino)-1-deoxy-D-ribulose 5-phosphate <=> Indoleglycerol phosphate + CO2 + H2O (R03508, EC 4.1.1.48). Catalysed by indole-3-glycerol phosphate synthase: NAS2_0815.
(2R)-3-Sulfolactate <=> 3-Sulfopyruvate. (2R)-3-Sulfolactate + NAD+ <=> 3-Sulfopyruvate + NADH + H+ (R07136, EC 1.1.1.37). Catalysed by malate dehydrogenase: NAS2_0515.
Sedoheptulose 7-phosphate <=> D-glycero-beta-D-manno-Heptose 7-phosphate (R05645, EC 5.3.1.28). Catalysed by D-sedoheptulose 7-phosphate isomerase: NAS2_1393.
D-glycero-beta-D-manno-Heptose 1,7-bisphosphate <=> D-glycero-beta-D-manno-Heptose 1-phosphate. D-glycero-beta-D-manno-Heptose 1,7-bisphosphate + H2O <=> D-glycero-beta-D-manno-Heptose 1-phosphate + Orthophosphate (R05647, EC 3.1.3.82). Catalysed by D-glycero-D-manno-heptose 1,7-bisphosphate phosphatase: NAS2_1394.
L-Tyrosine <=> 3-(4-Hydroxyphenyl)pyruvate. L-Tyrosine + 2-Oxoglutarate <=> 3-(4-Hydroxyphenyl)pyruvate + L-Glutamate (R00734, EC 2.6.1.1). Catalysed by aspartate aminotransferase: NAS2_0464, NAS2_0788.
Propanoyl-CoA <=> Propenoyl-CoA. Electron-transferring flavoprotein + Propanoyl-CoA <=> Reduced electron-transferring flavoprotein + Propenoyl-CoA (R04432, EC 1.3.8.1). Catalysed by butyryl-CoA dehydrogenase: NAS2_0089.
O-Phospho-L-homoserine <=> L-Threonine. O-Phospho-L-homoserine + H2O <=> L-Threonine + Orthophosphate (R01466, EC 4.2.3.1). Catalysed by threonine synthase: NAS2_0050, NAS2_0755, NAS2_0798, NAS2_0804, NAS2_1103.
Nitrate <=> Nitrite. Nitrite + Acceptor + H2O <=> Nitrate + Reduced acceptor (R00798, EC 1.7.99.-). Catalysed by nitrate reductase gamma subunit: NAS2_0918.
Methylamine <=> 2-(Methylthio)ethanesulfonate. Methylamine + Coenzyme M <=> Ammonia + 2-(Methylthio)ethanesulfonate (R09998, EC 2.1.1.247, 2.1.1.248). Catalysed by monomethylamine corrinoid protein: NAS2_0757.
UDP-glucose <=> Amylose. UDP-glucose + Amylose <=> UDP + Amylose (R00292, EC 2.4.1.11). Catalysed by glycogen synthase: NAS2_0397.
D-Glucose 1-phosphate <=> dTDP-glucose. dTTP + D-Glucose 1-phosphate <=> Diphosphate + dTDP-glucose (R02328, EC 2.7.7.24). Catalysed by glucose-1-phosphate thymidylyltransferase: NAS2_0337.
1D-myo-Inositol 3-phosphate <=> myo-Inositol. 1D-myo-Inositol 3-phosphate + H2O <=> myo-Inositol + Orthophosphate (R01187, EC 3.1.3.25). Catalysed by myo-inositol-1(or 4)-monophosphatase: NAS2_1424.
3'-Phosphoadenylyl sulfate <=> Sulfite. Thioredoxin + 3'-Phosphoadenylyl sulfate <=> Thioredoxin disulfide + Sulfite + Adenosine 3',5'-bisphosphate (R02021, EC 1.8.4.8). Catalysed by phosphoadenosine phosphosulfate reductase: NAS2_1304.
Dihydrolipoylprotein <=> Lipoylprotein. Dihydrolipoylprotein + NAD+ <=> Lipoylprotein + NADH + H+ (R03815, EC 1.8.1.4). Catalysed by dihydrolipoyl dehydrogenase: NAS2_0193.
GMP <=> Guanosine. GMP + H2O <=> Guanosine + Orthophosphate (R01227, EC 3.1.3.5, 3.1.3.-). Catalysed by 5'/3'-nucleotidase: NAS2_0414; GMP/IMP 5'-nucleotidase: NAS2_0999.
N-Acetylmuramic acid 6-phosphate <=> N-Acetylmuramate. N-Acetylmuramic acid 6-phosphate + H2O <=> N-Acetylmuramate + Orthophosphate (R11785, EC 3.1.3.105). Catalysed by N-acetyl-D-muramate 6-phosphate phosphatase: NAS2_0426.
Chorismate <=> Prephenate (R01715, EC 5.4.99.5). Catalysed by chorismate mutase / prephenate dehydratase: NAS2_1437.
Prephenate <=> Phenylpyruvate. Prephenate <=> Phenylpyruvate + H2O + CO2 (R01373, EC 4.2.1.51). Catalysed by chorismate mutase / prephenate dehydratase: NAS2_1437.
Phenylpyruvate <=> L-Phenylalanine. L-Phenylalanine + 2-Oxoglutarate <=> Phenylpyruvate + L-Glutamate (R00694, EC 2.6.1.1). Catalysed by aspartate aminotransferase: NAS2_0464, NAS2_0788.
4-Aminobutanoate <=> Succinate semialdehyde. 4-Aminobutanoate + 2-Oxoglutarate <=> Succinate semialdehyde + L-Glutamate (R01648, EC 2.6.1.19). Catalysed by 4-aminobutyrate aminotransferase: NAS2_0797.
alpha-D-Glucose 6-phosphate <=> D-Glucose 1-phosphate. D-Glucose 1-phosphate <=> alpha-D-Glucose 6-phosphate (R00959, EC 5.4.2.2). Catalysed by phosphomannomutase / phosphoglucomutase: NAS2_0073.
L-Arogenate <=> L-Phenylalanine. L-Arogenate <=> L-Phenylalanine + H2O + CO2 (R00691, EC 4.2.1.51). Catalysed by chorismate mutase / prephenate dehydratase: NAS2_1437.
L-Glutamate 5-semialdehyde <=> L-Glutamate. L-Glutamate 5-semialdehyde + NADP+ + H2O <=> L-Glutamate + NADPH + H+ (R13148, EC 1.2.1.88). Catalysed by 1-pyrroline-5-carboxylate dehydrogenase: NAS2_1167.
O-Acetyl-L-serine + Hydrogen sulfide <=> L-Cysteine. O-Acetyl-L-serine + Hydrogen sulfide <=> L-Cysteine + Acetate (R00897, EC 2.5.1.47, 2.5.1.65). Catalysed by cysteine synthase / O-phosphoserine sulfhydrylase / cystathionine beta-synthase: NAS2_0810.
Nitrate <=> Nitrite. Nitrate + Hydroquinone <=> Nitrite + Quinone + H2O (R09497, EC 1.7.5.1). Catalysed by nitrate reductase gamma subunit: NAS2_0918.
Hexadecanoic acid <=> Palmitoyl-CoA. ATP + Hexadecanoic acid + CoA <=> AMP + Palmitoyl-CoA + Diphosphate (R01280, EC 6.2.1.3). Catalysed by long-chain-fatty-acid---CoA ligase: NAS2_0956.
Ubiquinone + NADH + H+ => Ubiquinol + NAD+. Ubiquinone + NADH + H+ + 4 H+ <=> Ubiquinol + NAD+ + 4 H+ (R11945, EC 7.1.1.2). Catalysed by NADH-quinone oxidoreductase subunit B: NAS2_1101; NADH-quinone oxidoreductase subunit C: NAS2_1100; NADH-quinone oxidoreductase subunit D: NAS2_1099; NADH-quinone oxidoreductase subunit I: NAS2_1097; NADH-quinone oxidoreductase subunit J: NAS2_1096; NADH-quinone oxidoreductase subunit K: NAS2_1095; NADH-quinone oxidoreductase subunit L: NAS2_1093; NADH-quinone oxidoreductase subunit M: NAS2_1094; NADH-quinone oxidoreductase subunit N: NAS2_1092.
D-Ribose 5-phosphate <=> 5-Phospho-alpha-D-ribose 1-diphosphate. ATP + D-Ribose 5-phosphate <=> AMP + 5-Phospho-alpha-D-ribose 1-diphosphate (R01049, EC 2.7.6.1). Catalysed by ribose-phosphate pyrophosphokinase: NAS2_1138.
(Glc)3 (GlcNAc)2 (Man)9 (PP-Dol)1 + Protein asparagine <=> Dolichyl diphosphate + (Glc)3 (GlcNAc)2 (Man)9 (Asn)1. Protein asparagine + G00008 <=> Dolichyl diphosphate + G00009 (R05976, EC 2.4.99.18). Catalysed by dolichyl-diphosphooligosaccharide---protein glycosyltransferase: NAS2_1502.
ADP + Orthophosphate <=> ATP + H2O. ATP + H2O <=> ADP + Orthophosphate (R00086, EC 3.6.1.15). Catalysed by nucleoside-triphosphatase: NAS2_0138.
Sulfur <=> Hydrogen sulfide. Sulfur + Reduced acceptor <=> Hydrogen sulfide + Acceptor (R03533). Catalysed by sulfur reductase molybdopterin subunit: NAS2_1542; sulfur reductase FeS subunit: NAS2_1541; sulfur reductase membrane anchor: NAS2_1540.
2-Oxoadipate <=> Glutaryl-CoA. 2-Oxoadipate + CoA + NAD+ <=> Glutaryl-CoA + CO2 + NADH + H+ (R01933, EC 1.2.1.-). Catalysed by dihydrolipoyl dehydrogenase: NAS2_0193.
3-Oxostearoyl-[acp] <=> (3R)-3-Hydroxyoctadecanoyl-[acyl-carrier protein]. 3-Oxostearoyl-[acp] + NADPH + H+ <=> (3R)-3-Hydroxyoctadecanoyl-[acyl-carrier protein] + NADP+ (R07763, EC 1.1.1.100). Catalysed by 3-oxoacyl-[acyl-carrier protein] reductase: NAS2_0968, NAS2_1127, NAS2_1324.
Retinol <=> Retinal. Retinol + NAD+ <=> Retinal + NADH + H+ (R02124, EC 1.1.1.1). Catalysed by alcohol dehydrogenase, propanol-preferring: NAS2_1253.
3-Oxopropanoate <=> beta-Alanine. beta-Alanine + 2-Oxoglutarate <=> 3-Oxopropanoate + L-Glutamate (R00908, EC 2.6.1.19). Catalysed by 4-aminobutyrate aminotransferase: NAS2_0797.
Propanoyl-CoA <=> 2-Methylacetoacetyl-CoA. Propanoyl-CoA + Acetyl-CoA <=> CoA + 2-Methylacetoacetyl-CoA (R00927, EC 2.3.1.16). Catalysed by acetyl-CoA acyltransferase: NAS2_0088.
L-Glutamate <=> L-Glutamine. L-Glutamine + H2O <=> L-Glutamate + Ammonia (R00256, EC 3.5.1.2, 6.3.5.5). Catalysed by carbamoyl-phosphate synthase large subunit: NAS2_1509; carbamoyl-phosphate synthase small subunit: NAS2_1508; phosphoribosylformylglycinamidine synthase subunit PurQ / glutaminase: NAS2_0922.
2-Oxoglutaramate <=> 2-Oxoglutarate. 2-Oxoglutaramate + H2O <=> 2-Oxoglutarate + Ammonia (R00269, EC 3.5.1.3). Catalysed by omega-amidase: NAS2_0501.
2-Oxoglutarate <=> L-Glutamate. 2 L-Glutamate + NADP+ <=> L-Glutamine + 2-Oxoglutarate + NADPH + H+ (R00114, EC 1.4.1.13). Catalysed by glutamate synthase (NADPH) small chain: NAS2_1110.
L-Glutamate <=> (S)-1-Pyrroline-5-carboxylate. (S)-1-Pyrroline-5-carboxylate + NAD+ + 2 H2O <=> L-Glutamate + NADH + H+ (R00707, EC 1.2.1.88). Catalysed by 1-pyrroline-5-carboxylate dehydrogenase: NAS2_1167.
(4R)-4-Hydroxy-2-oxoglutarate <=> L-erythro-4-Hydroxyglutamate. L-erythro-4-Hydroxyglutamate + 2-Oxoglutarate <=> (4R)-4-Hydroxy-2-oxoglutarate + L-Glutamate (R05052, EC 2.6.1.1). Catalysed by aspartate aminotransferase: NAS2_0464, NAS2_0788.
L-erythro-4-Hydroxyglutamate <=> L-1-Pyrroline-3-hydroxy-5-carboxylate. L-1-Pyrroline-3-hydroxy-5-carboxylate + NAD+ + 2 H2O <=> L-erythro-4-Hydroxyglutamate + NADH + H+ (R04444, EC 1.2.1.88). Catalysed by 1-pyrroline-5-carboxylate dehydrogenase: NAS2_1167.
L-erythro-4-Hydroxyglutamate <=> L-1-Pyrroline-3-hydroxy-5-carboxylate. L-1-Pyrroline-3-hydroxy-5-carboxylate + NADP+ + 2 H2O <=> L-erythro-4-Hydroxyglutamate + NADPH + H+ (R04445, EC 1.2.1.88). Catalysed by 1-pyrroline-5-carboxylate dehydrogenase: NAS2_1167.
L-erythro-4-Hydroxyglutamate <=> L-4-Hydroxyglutamate semialdehyde. L-erythro-4-Hydroxyglutamate + NADH + H+ <=> L-4-Hydroxyglutamate semialdehyde + NAD+ + H2O (R05051, EC 1.2.1.88). Catalysed by 1-pyrroline-5-carboxylate dehydrogenase: NAS2_1167.
Glyoxylate <=> Glycolate. Glycolate + Acceptor <=> Glyoxylate + Reduced acceptor (R00476, EC 1.1.99.14). Catalysed by glycolate dehydrogenase FAD-linked subunit: NAS2_1289, NAS2_1349.
L-Serine + Glyoxylate <=> Glycine + Hydroxypyruvate. L-Serine + Pyruvate <=> Hydroxypyruvate + L-Alanine (R00585, EC 2.6.1.51). Catalysed by alanine-glyoxylate transaminase / serine-glyoxylate transaminase / serine-pyruvate transaminase: NAS2_0738.
Glycolaldehyde <=> Glycolate. Glycolaldehyde + NAD+ + H2O <=> Glycolate + NADH + H+ (R01333, EC 1.2.1.21). Catalysed by lactaldehyde dehydrogenase / glycolaldehyde dehydrogenase: NAS2_0743.
Ammonia <=> Carbamoyl phosphate. ATP + Ammonia + HCO3- <=> ADP + Carbamoyl phosphate + H2O (R00150, EC 2.7.2.2). Catalysed by carbamate kinase: NAS2_0372.
L-Aspartate <=> D-Aspartate (R00491, EC 5.1.1.13). Catalysed by aspartate racemase: NAS2_0785.
Acetate <=> Acetyl-CoA. ATP + Acetate + CoA <=> ADP + Acetyl-CoA + Orthophosphate (R00229, EC 6.2.1.13). Catalysed by acetate---CoA ligase (ADP-forming): NAS2_0102, NAS2_1653.
Acetate <=> Acetyl adenylate. ATP + Acetate <=> Diphosphate + Acetyl adenylate (R00316, EC 6.2.1.1). Catalysed by acetyl-CoA synthetase: NAS2_1329.
Acetyl adenylate <=> Acetyl-CoA. Acetyl adenylate + CoA <=> AMP + Acetyl-CoA (R00236, EC 6.2.1.1). Catalysed by acetyl-CoA synthetase: NAS2_1329.
(S)-Lactate <=> Lactoyl-CoA. Lactoyl-CoA + Propanoate <=> (S)-Lactate + Propanoyl-CoA (R01449, EC 2.8.3.1). Catalysed by propionate CoA-transferase: NAS2_0899.
Methylglyoxal <=> Pyruvate. Methylglyoxal + NAD+ + H2O <=> Pyruvate + NADH + H+ (R00203, EC 1.2.1.22). Catalysed by lactaldehyde dehydrogenase / glycolaldehyde dehydrogenase: NAS2_0743.
Acetyl phosphate <=> Acetate. Acetyl phosphate + H2O <=> Acetate + Orthophosphate (R00317, EC 3.6.1.7). Catalysed by acylphosphatase: NAS2_0046.
L-Cysteate <=> 3-Sulfopyruvate. L-Cysteate + 2-Oxoglutarate <=> 3-Sulfopyruvate + L-Glutamate (R02433, EC 2.6.1.1). Catalysed by aspartate aminotransferase: NAS2_0464, NAS2_0788.
3-Sulfinylpyruvate <=> 3-Sulfino-L-alanine. 3-Sulfino-L-alanine + 2-Oxoglutarate <=> 3-Sulfinylpyruvate + L-Glutamate (R02619, EC 2.6.1.1). Catalysed by aspartate aminotransferase: NAS2_0464, NAS2_0788.
Mercaptopyruvate <=> L-Cysteine. L-Cysteine + 2-Oxoglutarate <=> Mercaptopyruvate + Glutamate (R00896, EC 2.6.1.1). Catalysed by aspartate aminotransferase: NAS2_0464, NAS2_0788.
Phosphoenolpyruvate <=> Pyruvate. Nucleoside triphosphate + Pyruvate <=> NDP + Phosphoenolpyruvate (R02320, EC 2.7.1.40). Catalysed by pyruvate kinase: NAS2_1285.
Enolpyruvoyl-2-diphospho-5'-guanosine <=> Dehydro coenzyme F420-0. Enolpyruvoyl-2-diphospho-5'-guanosine + 7,8-Didemethyl-8-hydroxy-5-deazariboflavin <=> GMP + Dehydro coenzyme F420-0 (R12648, EC 2.7.8.28). Catalysed by LPPG:FO 2-phospho-L-lactate transferase: NAS2_0477.
L-Threonine O-3-phosphate <=> D-1-Aminopropan-2-ol O-phosphate. L-Threonine O-3-phosphate <=> D-1-Aminopropan-2-ol O-phosphate + CO2 (R06530, EC 4.1.1.81). Catalysed by threonine-phosphate decarboxylase: NAS2_1187.
Glyoxylate <=> Glycolate. Glycolate + NAD+ <=> Glyoxylate + NADH + H+ (R00717, EC 1.1.1.26). Catalysed by glyoxylate reductase: NAS2_0883.
2-Oxoglutarate <=> Succinyl-CoA. 2-Oxoglutarate + CoA + NAD+ <=> Succinyl-CoA + CO2 + NADH + H+ (R08549, EC 1.2.1.105). Catalysed by dihydrolipoyl dehydrogenase: NAS2_0193.
